One subsystem of 1423802.4 (emmamglass/ProbioticsAndWomensHealth), a genome-scale metabolic model of Lentilactobacillus senioris DSM 24302 = JCM 17472: 12 reactions and 9 genes.
The model file names no subsystems; reactions are grouped by the subsystem or pathway that their identifiers have in BiGG, VMH, KEGG or MetaCyc, so a group may be only a fragment of its pathway.
The model names genes by KEGG entries, such as azz:DEW08_08080. These are probably homologs, not this organism's own genes.

reaction | equation | compartment | EC | gene rule | PMID
(E)-4-hydroxy-3-methylbut-2-en-1-yl-diphosphate:oxidized ferredoxin | 2-C-methyl-D-erythritol2-4-cyclodiphosphate + 2 H+ + 2 Reducedferredoxin <-> 1-Hydroxy-2-methyl-2-butenyl 4-diphosphate + H2O + 2 Oxidizedferredoxin | cytosol | 1.17.7.1 | azz:DEW08_08080 | -
(E)-4-hydroxy-3-methylbut-2-en-1-yl diphosphate reductase | NADH + H+ + 1-Hydroxy-2-methyl-2-butenyl 4-diphosphate -> H2O + NAD + DMAPP | cytosol | 1.17.1.2 | sth:STH1670 | -
Isopentenylpyrophosphate Isomerase | Isopentenyldiphosphate <-> DMAPP | cytosol | 5.3.3.2 | lkf:DNL43_09815 | -
(2E,6E)-farnesyl diphosphate synthetase | Isopentenyldiphosphate + DMAPP -> PPi + H+ + Geranyldiphosphate | cytosol | 2.5.1.1 | lcu:PL11_008770 | -
(2E,6E)-farnesyl diphosphate synthase | Geranyldiphosphate + Isopentenyldiphosphate -> Farnesyldiphosphate + PPi + H+ | cytosol | 2.5.1.10 | lcu:PL11_008770 | -
Trans,Trans-Farnesyl-Diphosphate:Isopentenyl-Diphosphate Farnesyltranstransferase | Isopentenyldiphosphate + Farnesyldiphosphate -> Geranylgeranyl diphosphate + PPi + H+ | cytosol | 2.5.1.29 | lcu:PL11_008770 | -
(E)-4-hydroxy-3-methylbut-2-en-1-yl diphosphate reductase | NADPH + H+ + 1-Hydroxy-2-methyl-2-butenyl 4-diphosphate -> H2O + NADP + Isopentenyldiphosphate | cytosol | 1.17.1.2 | sth:STH1670 | -
Di-Trans,Poly-Cis-Decaprenyl-Diphosphate:Isopentenyl-Diphosphate | trans,trans,cis-Geranylgeranyl diphosphate + 7 Isopentenyldiphosphate -> 7 PPi + 7 H+ + Bactoprenyl diphosphate | cytosol | 2.5.1.31 | lbn:LBUCD034_1111 | -
Atp:(R)-5-Phosphomevalonate Phosphotransferase | 5-phosphomevalonate + ATP + H+ <-> ADP + 5-diphosphomevalonate | cytosol | 2.7.4.2 | lbn:LBUCD034_1201 | -
Atp:(R)-5-Diphosphomevalonate Carboxy-Lyase (Adding Atp; Isopentenyl-Diphosphate-Forming) | 5-diphosphomevalonate + ATP -> Isopentenyldiphosphate + CO2 + ADP + Phosphate | cytosol | 4.1.1.33 | lkf:DNL43_09825 | -
Cdp-Me Kinase | 4--cytidine5-diphospho-2-C-methyl-D-erythritol + ATP <-> 2-phospho-4--cytidine5-diphospho-2-C-methyl-D-erythritol + ADP + H+ | cytosol | 2.7.1.148 | lbn:LBUCD034_1657 | -
Hydroxymethylglutaryl-Coa Reductase | Mevalonic acid + 2 NAD + CoA <-> 2 NADH + 2 H+ + HMG-CoA | cytosol | 1.1.1.88 | lpar:FAM21731_01831 | -

Genes: lkf:DNL43_09825, azz:DEW08_08080, lkf:DNL43_09815, lbn:LBUCD034_1201, sth:STH1670, lbn:LBUCD034_1657, lbn:LBUCD034_1111, lpar:FAM21731_01831, lcu:PL11_008770

Subsystem: Terpenoid backbone biosynthesis